iNJ661_biomass9_plus_vitamins_0.052 (SBRG/MetPath): Cofactor Metabolism
Organism: Mycobacterium tuberculosis H37Rv
58 reactions and 43 genes.

1. 4 Hydroxy L threonine synthase, EC 4.2.3, 4.2.3.1
   H2O + O Phospho 4 hydroxy L threonine → 4 Hydroxy L threonine + Phosphate  (cytosol)
   Genes: thrC

2. Adenosyl cobinamide phosphate guanyltransferase, EC 2.7.7.62
   Adenosyl cobinamide phosphate + GTP + H → Adenosine GDP cobinamide + Diphosphate  (cytosol)
   Genes: cobU

3. adenosylcobinamide phosphate synthase, EC 6.3.1.10
   adenosyl cobyric acid + 1 Aminopropan 2 ol + ATP → Adenosyl cobinamide + ADP + H + Phosphate  (cytosol)
   Genes: cobD

4. 4 amino 5 hydroxymethyl 2 methylpyrimidine synthetase
   5 amino 1 5 phospho D ribosyl imidazole + 2 H → 4 Amino 5 hydroxymethyl 2 methylpyrimidine + Glycolaldehyde + Phosphate  (cytosol)
   Genes: thiC

5. hydroxymethylpyrimidine kinase ATP, EC 2.7.1.49
   4 Amino 5 hydroxymethyl 2 methylpyrimidine + ATP → 4 Amino 2 methyl 5 phosphomethylpyrimidine + ADP + H  (cytosol)
   Genes: thiD

6. hydroxymethylpyrimidine kinase CTP, EC 2.7.1.49
   4 Amino 5 hydroxymethyl 2 methylpyrimidine + CTP → 4 Amino 2 methyl 5 phosphomethylpyrimidine + CDP + H  (cytosol)
   Genes: thiD

7. hydroxymethylpyrimidine kinase UTP, EC 2.7.1.49
   4 Amino 5 hydroxymethyl 2 methylpyrimidine + UTP → 4 Amino 2 methyl 5 phosphomethylpyrimidine + H + UDP  (cytosol)
   Genes: thiD

8. hydroxymethylpyrimidine kinase GTP, EC 2.7.1.49
   4 Amino 5 hydroxymethyl 2 methylpyrimidine + GTP → 4 Amino 2 methyl 5 phosphomethylpyrimidine + GDP + H  (cytosol)
   Genes: thiD

9. Alanyl tRNA synthetase, EC 6.1.1.7
   L Alanine + ATP + tRNA Ala R → L Alanyl tRNA Ala + AMP + Diphosphate  (cytosol)
   Genes: gltS

10. cob II yrinic acid a c diamide reductase
   2 Cob II yrinate a c diamide + Nicotinamide adenine dinucleotide reduced → 2 Cob I yrinate a c diamide + H + NAD+  (cytosol)
   Genes: Rv0306

11. cob I yrinic acid a c diamide adenosyltransferase, EC 2.5.1.17
   ATP + Cob I yrinate a c diamide + H → Adenosyl cobyrinate diamide + Inorganic triphosphate  (cytosol)
   Genes: cobO

12. 3 4 Dihydroxy 2 butanone 4 phosphate synthase, EC 4.1.99.12
   D Ribulose 5 phosphate → 3 4 dihydroxy 2 butanone 4 phosphate + Formate + H  (cytosol)

13. formate tetrahydrofolate ligase, EC 6.3.4.3
   ATP + Formate + 5 6 7 8 Tetrahydrofolate ⇌ 10 Formyltetrahydrofolate + ADP + Phosphate  (cytosol)

14. Methionyl tRNA formyltransferase, EC 2.1.2.9
   10 Formyltetrahydrofolate + L Methionyl tRNA Met → N Formylmethionyl tRNA + H + 5 6 7 8 Tetrahydrofolate  (cytosol)
   Genes: fmt

15. 1 hydroxy 2 methyl 2 E butenyl 4 diphosphate reductase dmpp, EC 1.17.1.2
   H + 1 hydroxy 2 methyl 2 E butenyl 4 diphosphate + Nicotinamide adenine dinucleotide reduced → Dimethylallyl diphosphate + H2O + NAD+  (cytosol)

16. dimethylallyltranstransferase, EC 2.5.1.1
   Dimethylallyl diphosphate + Isopentenyl diphosphate → Geranyl diphosphate + Diphosphate  (cytosol)
   Genes: idsA1

17. Erythrose 4 phosphate dehydrogenase, EC 1.2.1.72
   D Erythrose 4 phosphate + H2O + NAD+ ⇌ 4 Phospho D erythronate + 2 H + Nicotinamide adenine dinucleotide reduced  (cytosol)

18. Erythronate 4 phosphate 4per dehydrogenase, EC 1.1.1.290
   4 Phospho D erythronate + NAD+ ⇌ H + Nicotinamide adenine dinucleotide reduced + 2 Oxo 3 hydroxy 4 phosphobutanoate  (cytosol)

19. folate reductase, EC 1.5.1.3
   Folate + Nicotinamide adenine dinucleotide phosphate reduced → 7 8 Dihydrofolate + NADP+  (cytosol)
   Genes: dfrA

20. aminomethyltransferase, EC 2.1.2.10
   5 Formyltetrahydrofolate + H ⇌ H2O + 5 10 Methenyltetrahydrofolate  (cytosol)
   Genes: gcvT

21. methylenetetrahydrofolate dehydrogenase NAD, EC 1.5.1.5
   5 10 Methylenetetrahydrofolate + NAD+ ⇌ 5 10 Methenyltetrahydrofolate + Nicotinamide adenine dinucleotide reduced  (cytosol)
   Genes: folD

22. 5 formethyltetrahydrofolate cyclo ligase, EC 6.3.3.2
   5 Formyltetrahydrofolate + ATP → ADP + 5 10 Methenyltetrahydrofolate + Phosphate  (cytosol)

23. glycerol 3 phosphate dehydrogenase NAD, EC 1.1.1.94
   Glycerol 3 phosphate + NAD+ ⇌ Dihydroxyacetone phosphate + H + Nicotinamide adenine dinucleotide reduced  (cytosol)
   Genes: gpdA1 or glpD1 or gpdA2 or glpD2

24. GTP cyclohydrolase II 25drapp, EC 3.5.4.25
   GTP + 3 H2O → 2 5 Diamino 6 ribosylamino 4 3H pyrimidinone 5 phosphate + Formate + 2 H + Diphosphate  (cytosol)

25. Mg protoporphyrin IX magnesium lyase, EC 6.6.1.1
   ATP + H2O + magnesium + Protoporphyrin ⇌ ADP + 3 H + Magnesium protoporphyrin + Phosphate  (cytosol)
   Genes: Rv0958

26. Nitrate reductase Ubiquinol 8, EC 1.7.99.4
   2 H [cytosol] + Nitrate [cytosol] + Ubiquinol 8 [cytosol] → H2O [cytosol] + Nitrite [cytosol] + Ubiquinone 8 [cytosol] + 2 H [extra_organism]
   Genes: narG and narH and narJ and narI

27. nitrite Reductase NADH, EC 1.7.1.15, 1.7.1.4
   5 H + 3 Nicotinamide adenine dinucleotide reduced + Nitrite → 2 H2O + 3 NAD+ + Ammonium  (cytosol)
   Genes: nirB and nirD and sirA

28. nitrite reductase NADH, EC 1.7.1.4
   4 H + 3 Nicotinamide adenine dinucleotide reduced + Nitrite → H2O + 3 NAD+ + Ammonium hydroxide  (cytosol)
   Genes: nirB and nirD and sirA

29. nitrite reductase NADPH, EC 1.7.1.4
   4 H + 3 Nicotinamide adenine dinucleotide phosphate reduced + Nitrite → H2O + 3 NADP+ + Ammonium hydroxide  (cytosol)
   Genes: nirB and nirD and sirA

30. Nitrate reductase Menaquinol 8
   2 H [cytosol] + Menaquinol 8 [cytosol] + Nitrate [cytosol] → H2O [cytosol] + Menaquinone 8 [cytosol] + Nitrite [cytosol] + 2 H [extra_organism]
   Genes: narG and narH and narJ and narI

31. Octaprenyl pyrophosphate synthase, EC 2.5.1.90
   Farnesyl diphosphate + 5 Isopentenyl diphosphate → all trans Octaprenyl diphosphate + 5 Diphosphate  (cytosol)

32. precorrin 2 C20 methyltransferase, EC 2.1.1.130
   S Adenosyl L methionine + dihydrosirohydrochlorin → S Adenosyl L homocysteine + H + Precorrin 3 A  (cytosol)
   Genes: cobIJ

33. Precorrin 3A Oxygen Precorrin 3B
   H + 0.5 O2 + Precorrin 3 A → Precorrin 3B  (cytosol)
   Genes: cobG

34. precorrin 3B C17 methyltransferase, EC 2.1.1.131
   S Adenosyl L methionine + Precorrin 3B → S Adenosyl L homocysteine + 3 H + Precorrin 4  (cytosol)
   Genes: cobIJ

35. precorrin 4 C11 methyltransferase, EC 2.1.1.133
   S Adenosyl L methionine + Precorrin 4 → S Adenosyl L homocysteine + H + Precorrin 5  (cytosol)
   Genes: cobM

36. Precorrin 5 Precorrin 6X, EC 2.1.1.152
   S Adenosyl L methionine + H2O + Precorrin 5 → Acetate + S Adenosyl L homocysteine + H + Precorrin 6A  (cytosol)

37. precorrin 6A reductase, EC 1.3.1.54
   H + Nicotinamide adenine dinucleotide phosphate reduced + Precorrin 6A → NADP+ + Precorrin 6B  (cytosol)
   Genes: cobK

38. precorrin 6Y C5 15 methyltransferase decarboxylating, EC 2.1.1.132
   2 S Adenosyl L methionine + Precorrin 6B → 2 S Adenosyl L homocysteine + CO2 + 2 H + Precorrin 8  (cytosol)
   Genes: cobL

39. precorrin 8X methylmutase, EC 5.4.1.2
   H + Precorrin 8 → Hydrogenobyrinate  (cytosol)
   Genes: cobH

40. Hydrogenobyrinate Hydrogenobyrinate a c diamide
   2 ATP + 2 L Glutamine + H2O + Hydrogenobyrinate → 2 ADP + 2 L Glutamate + H + Hydrogenobyrinate a c diamide + Diphosphate  (cytosol)
   Genes: cobB

41. Glutamyl tRNA synthetase, EC 6.1.1.17
   ATP + L Glutamate + tRNA Glu R → AMP + L Glutamyl tRNA Glu + Diphosphate  (cytosol)
   Genes: gltS

42. glutamyl tRNA reductase, EC 1.2.1.70
   L Glutamyl tRNA Glu + H + Nicotinamide adenine dinucleotide phosphate reduced → L Glutamate 1 semialdehyde + NADP+ + tRNA Glu R  (cytosol)
   Genes: hemA

43. pyrimidine phosphatase, EC 3.1.3.-, 3.1.3.104
   5 Amino 6 5 phosphoribitylamino uracil + H2O → 4 1 D Ribitylamino 5 aminouracil + Phosphate  (cytosol)

44. pantothenoylcysteine decarboxylase, EC 2.7.1.33
   H + N Pantothenoylcysteine → CO2 + Pantetheine  (cytosol)
   Genes: coaA

45. phosphopantothenate cysteine ligase, EC 6.3.2.5
   D 4 Phosphopantothenate + CTP + L Cysteine → N R 4 Phosphopantothenoyl L cysteine + CDP + H + Phosphate  (cytosol)
   Genes: dfp

46. phosphopantothenate cysteine ligase, EC 6.3.2.5
   D 4 Phosphopantothenate + ATP + L Cysteine → N R 4 Phosphopantothenoyl L cysteine + AMP + H + Diphosphate  (cytosol)
   Genes: dfp

47. pyridoxine oxidase, EC 1.4.3.5
   O2 + Pyridoxine ⇌ Hydrogen peroxide + Pyridoxal  (cytosol)
   Genes: pdxH

48. pyridoxal oxidase, EC 1.4.3.5
   2 H2O + Ammonium + 0.5 O2 + Pyridoxal ⇌ 2 Hydrogen peroxide + Pyridoxamine  (cytosol)
   Genes: pdxH

49. alpha ribazole 5 phosphate phosphatase, EC 3.1.3.73
   N1 5 Phospho alpha D ribosyl 5 6 dimethylbenzimidazole + H2O → Phosphate + N1 alpha D ribosyl 5 6 dimethylbenzimidazole  (cytosol)
   Genes: Rv3113

50. 2 succinyl 6 hydroxy 2 4 cyclohexadiene 1 carboxylate synthase
   Isochorismate + Succinic semialdehyde → 2 Succinyl 6 hydroxy 2 4 cyclohexadiene 1 carboxylate + Pyruvate  (cytosol)
   Genes: menD

51. sirohydrochlorin dehydrogenase NAD, EC 1.3.1.76
   dihydrosirohydrochlorin + NAD+ → H + Nicotinamide adenine dinucleotide reduced + sirohydrochlorin  (cytosol)
   Genes: cysG

52. sirohydrochlorin dehydrogenase NAD
   NAD+ + Precorrin 2 → H + Nicotinamide adenine dinucleotide reduced + sirohydrochlorin 2  (cytosol)
   Genes: cysG

53. sirohydrochlorin ferrochetalase
   Fe2 + sirohydrochlorin 2 → 2 H + Siroheme  (cytosol)
   Genes: cysG

54. superoxide dismutase, EC 1.15.1.1
   2 H + 2 Superoxide anion → Hydrogen peroxide + O2  (cytosol)
   Genes: katG or sodA or sodC

55. thiamin diphosphatase, EC 3.1.3.2
   2 H2O + Thiamine diphosphate → H + 2 Phosphate + Thiamin  (cytosol)
   Genes: Rv3113

56. thiaminase, EC 3.5.99.2
   H2O + Thiamin → 4 Amino 5 hydroxymethyl 2 methylpyrimidine + 4 Methyl 5 2 hydroxyethyl thiazole + H  (cytosol)

57. Undecaprenyl diphosphate synthase, EC 2.5.1, 2.5.1.31, 2.5.1.
   Farnesyl diphosphate + 8 Isopentenyl diphosphate → 8 Diphosphate + Undecaprenyl diphosphate  (cytosol)

58. undecaprenyl diphosphatase, EC 3.6.1.27
   H2O + Undecaprenyl diphosphate → H + Phosphate + Undecaprenyl phosphate  (cytosol)
   Genes: Rv2136c

Genes: thrC, cobU, cobD, thiC, gltS, cobO, Rv0306, idsA1, fmt, dfrA, gcvT, gpdA1, glpD1, gpdA2, glpD2, hemA, thiD, Rv0958, folD, narG, narH, narJ, narI, nirB, nirD, sirA, cobM, cobIJ, cobK, cobL, cobH, coaA, dfp, pdxH, cobG, cobB, Rv3113, menD, cysG, katG, sodA, sodC, Rv2136c